One subsystem of Path2Models BMID000000142499, a genome-scale metabolic model of Candidatus Kinetoplastibacterium galatii TCC219: 2 reactions and 3 genes.
The model assigns no subsystems; reactions are grouped by the KEGG pathway of their KEGG reaction, so a group may be only a fragment of its pathway. Arrows are two-way because the pipeline did not curate directions.

reaction | equation | compartment | EC | gene rule | PMID
L-Phenylalanine:2-oxoglutarate aminotransferase | 2-oxoglutarate + L-phenylalanine ⇌ keto-phenylpyruvate + L-glutamate | intracellular | 2.6.1.1, 2.6.1.24, 2.6.1.42, 2.6.1.5, 2.6.1.57, 2.6.1.58, 2.6.1.60, 2.6.1.7, 2.6.1.9 | ST1E_0535 or ST1E_0251 or ST1E_0771 | -
L-phenylalanine:pyruvate aminotransferase | pyruvate + L-phenylalanine ⇌ keto-phenylpyruvate + L-alanine zwitterion | intracellular | 2.6.1.58 | ST1E_0251 or ST1E_0535 or ST1E_0771 | -

Genes: ST1E_0535, ST1E_0251, ST1E_0771

Subsystem: Tropane, piperidine and pyridine alkaloid biosynthesis